Cardiolipin Biosynthesis CL(14:0/15:0/16:0/20:4(5Z,8Z,11Z,14Z)) (SMP0096441, PW097464)

Organism: Drosophila melanogaster
Category: Metabolic

Description
Cardiolipin (CL) is an important component of the inner mitochondrial membrane where it constitutes about 20% of the total lipid composition. It is essential for the optimal function of numerous enzymes that are involved in mitochondrial energy metabolism (Wikipedia). Cardiolipin biosynthesis occurs mainly in the mitochondria, but there also exists an alternative synthesis route for CDP-diacylglycerol that takes place in the endoplasmic reticulum. This second route may supplement this pathway. All membrane-localized enzymes are coloured dark green in the image. First, dihydroxyacetone phosphate (or glycerone phosphate) from glycolysis is used by the cytosolic enzyme glycerol-3-phosphate dehydrogenase [NAD(+)] to synthesize sn-glycerol 3-phosphate. Second, the mitochondrial outer membrane enzyme glycerol-3-phosphate acyltransferase esterifies an acyl-group to the sn-1 position of sn-glycerol 3-phosphate to form 1-acyl-sn-glycerol 3-phosphate (lysophosphatidic acid or LPA). Third, the enzyme 1-acyl-sn-glycerol-3-phosphate acyltransferase converts LPA into phosphatidic acid (PA or 1,2-diacyl-sn-glycerol 3-phosphate) by esterifying an acyl-group to the sn-2 position of the glycerol backbone. PA is then transferred to the inner mitochondrial membrane to continue cardiolipin synthesis. Fourth, magnesium-dependent phosphatidate cytidylyltransferase catalyzes the conversion of PA into CDP-diacylglycerol. Fifth, CDP-diacylglycerol--glycerol-3-phosphate 3-phosphatidyltransferase synthesizes phosphatidylglycerophosphate (PGP). Sixth, phosphatidylglycerophosphatase and protein-tyrosine phosphatase dephosphorylates PGP to form phosphatidylglycerol (PG). Last, cardiolipin synthase catalyzes the synthesis of cardiolipin by transferring a phosphatidyl group from a second CDP-diacylglycerol to PG. It requires a divalent metal cation cofactor.

Proteins
Phosphatidate cytidylyltransferase (CdsA-RA, B6IDT4); BcDNA.GH07066 (mino, Q9Y137); 1-acyl-sn-glycerol-3-phosphate acyltransferase (Agpat1, Q9VYJ4); Glycerol-3-phosphate dehydrogenase [NAD(+)], cytoplasmic (Gpdh, Q9VML0); CDP-diacylglycerol--glycerol-3-phosphate 3-phosphatidyltransferase (PL D, Q9VE36); Phosphatidylglycerophosphatase and protein-tyrosine phosphatase 1 (PTPMT1, Q9VCI6); Probable cardiolipin synthase (CMP-forming) (CLS, Q9VBN4)

Metabolites
CDP-DG(14:0/15:0); CDP-DG(16:0/20:4(5Z,8Z,11Z,14Z)); CL(14:0/15:0/16:0/20:4(5Z,8Z,11Z,14Z)); Coenzyme A; Cytidine monophosphate; Cytidine triphosphate; Dihydroxyacetone phosphate; Glycerol 3-phosphate; Hydrogen Ion; LPA(14:0/0:0); NAD; NADH; PA(14:0/15:0); PG(14:0/15:0); PGP(14:0/15:0); Pentadecanoyl-CoA; Phosphate; Pyrophosphate; Tetradecanoyl-CoA; Water

Steps
1. NADH + Dihydroxyacetone phosphate + Hydrogen Ion => NAD + Glycerol 3-phosphate; enzyme: Glycerol-3-phosphate dehydrogenase [NAD(+)], cytoplasmic (Gpdh)
2. Tetradecanoyl-CoA + Glycerol 3-phosphate => Coenzyme A + LPA(14:0/0:0); enzyme: BcDNA.GH07066 (mino)
3. Pentadecanoyl-CoA + LPA(14:0/0:0) => Coenzyme A + PA(14:0/15:0); enzyme: 1-acyl-sn-glycerol-3-phosphate acyltransferase (Agpat1)
4. Transport: PA(14:0/15:0) [Mitochondrial Outer Membrane] => PA(14:0/15:0) [Mitochondrial Inner Membrane]
5. Cytidine triphosphate + PA(14:0/15:0) => CDP-DG(14:0/15:0) + Pyrophosphate; enzyme: Phosphatidate cytidylyltransferase (CdsA-RA); EC 2.7.7.41
6. CDP-DG(14:0/15:0) + Glycerol 3-phosphate => Cytidine monophosphate + PGP(14:0/15:0); enzyme: CDP-diacylglycerol--glycerol-3-phosphate 3-phosphatidyltransferase (PL D); EC 2.7.8.5
7. Water + PGP(14:0/15:0) => PG(14:0/15:0) + Phosphate; enzyme: Phosphatidylglycerophosphatase and protein-tyrosine phosphatase 1 (PTPMT1)
8. CDP-DG(16:0/20:4(5Z,8Z,11Z,14Z)) + PG(14:0/15:0) => Cytidine monophosphate + CL(14:0/15:0/16:0/20:4(5Z,8Z,11Z,14Z)); enzyme: Probable cardiolipin synthase (CMP-forming) (CLS)

Linked pathways
Glycolysis via Dihydroxyacetone phosphate